A KEGG organism pathway
Organism: Levilactobacillus suantsaii (Prokaryotes > Bacteria > Bacilli > Levilactobacillus)
Derived from the reference map by orthology, which does not show that the pathway is active here.
Only part of this genome's gene assignments is listed here.

[Reaction sequence 1]
Step 1: Glycerone phosphate <=> D-Glyceraldehyde 3-phosphate. D-Glyceraldehyde 3-phosphate <=> Glycerone phosphate (R01015, EC 5.3.1.1). Catalysed by triosephosphate isomerase (TIM): H3M12_06510.
Step 2: D-Glyceraldehyde 3-phosphate <=> 3-Phospho-D-glyceroyl phosphate. D-Glyceraldehyde 3-phosphate + Orthophosphate + NAD+ <=> 3-Phospho-D-glyceroyl phosphate + NADH + H+ (R01061, EC 1.2.1.12). Catalysed by glyceraldehyde 3-phosphate dehydrogenase (phosphorylating): gap (H3M12_06500).
Step 3: 3-Phospho-D-glyceroyl phosphate <=> 3-Phospho-D-glycerate. ATP + 3-Phospho-D-glycerate <=> ADP + 3-Phospho-D-glyceroyl phosphate (R01512, EC 2.7.2.3). Catalysed by phosphoglycerate kinase: H3M12_06505.
Step 4: 3-Phospho-D-glycerate <=> 2-Phospho-D-glycerate. 2-Phospho-D-glycerate <=> 3-Phospho-D-glycerate (R01518, EC 5.4.2.11). Catalysed by 2,3-bisphosphoglycerate-dependent phosphoglycerate mutase: H3M12_01080, H3M12_05995.
Step 5: 2-Phospho-D-glycerate <=> Phosphoenolpyruvate. 2-Phospho-D-glycerate <=> Phosphoenolpyruvate + H2O (R00658, EC 4.2.1.11). Catalysed by enolase 1/2/3: eno (H3M12_06515), eno (H3M12_07165).
Step 6: Phosphoenolpyruvate => Pyruvate. ATP + Pyruvate <=> ADP + Phosphoenolpyruvate (R00200, EC 2.7.1.40). Catalysed by pyruvate kinase: pyk (H3M12_08955).

[Reaction sequence 2]
Step 1: D-Fructose 6-phosphate + D-Glyceraldehyde 3-phosphate <=> D-Erythrose 4-phosphate + D-Xylulose 5-phosphate (R01067, EC 2.2.1.1). Catalysed by transketolase: tkt (H3M12_08200).
Step 2: D-Erythrose 4-phosphate + D-Fructose 6-phosphate <=> Sedoheptulose 7-phosphate + D-Glyceraldehyde 3-phosphate. Sedoheptulose 7-phosphate + D-Glyceraldehyde 3-phosphate <=> D-Erythrose 4-phosphate + D-Fructose 6-phosphate (R08575, EC 2.2.1.2). Catalysed by transaldolase: H3M12_08950.
Step 3: Sedoheptulose 7-phosphate + D-Glyceraldehyde 3-phosphate <=> D-Ribose 5-phosphate + D-Xylulose 5-phosphate (R01641, EC 2.2.1.1). Catalysed by transketolase: tkt.
Step 4: D-Xylulose 5-phosphate <=> D-Ribulose 5-phosphate. D-Ribulose 5-phosphate <=> D-Xylulose 5-phosphate (R01529, EC 5.1.3.1). Catalysed by ribulose-phosphate 3-epimerase: H3M12_09860.
Step 5: D-Ribulose 5-phosphate <=> D-Ribose 5-phosphate. D-Ribose 5-phosphate <=> D-Ribulose 5-phosphate (R01056, EC 5.3.1.6). Catalysed by ribose 5-phosphate isomerase A: rpiA (H3M12_06015).

[Reaction sequence 3 (genes listed for only part of it)]
Step 1: L-Aspartate => 4-Phospho-L-aspartate. ATP + L-Aspartate <=> ADP + 4-Phospho-L-aspartate (R00480, EC 2.7.2.4). Catalysed by aspartate kinase: H3M12_05685.
Step 2: 4-Phospho-L-aspartate => L-Aspartate 4-semialdehyde. L-Aspartate 4-semialdehyde + Orthophosphate + NADP+ <=> 4-Phospho-L-aspartate + NADPH + H+ (R02291, EC 1.2.1.11). Catalysed by aspartate-semialdehyde dehydrogenase: H3M12_05720.
Step 3: L-Aspartate 4-semialdehyde => (2S,4S)-4-Hydroxy-2,3,4,5-tetrahydrodipicolinate. L-Aspartate 4-semialdehyde + Pyruvate <=> (2S,4S)-4-Hydroxy-2,3,4,5-tetrahydrodipicolinate + H2O (R10147, EC 4.3.3.7). Catalysed by 4-hydroxy-tetrahydrodipicolinate synthase: dapA (H3M12_05705).
Step 4: (2S,4S)-4-Hydroxy-2,3,4,5-tetrahydrodipicolinate => 2,3,4,5-Tetrahydrodipicolinate. 2,3,4,5-Tetrahydrodipicolinate + NAD+ + H2O <=> (2S,4S)-4-Hydroxy-2,3,4,5-tetrahydrodipicolinate + NADH + H+ (R04198, EC 1.17.1.8). Catalysed by 4-hydroxy-tetrahydrodipicolinate reductase: H3M12_05710. Alternatively: 2,3,4,5-Tetrahydrodipicolinate + NADP+ + H2O <=> (2S,4S)-4-Hydroxy-2,3,4,5-tetrahydrodipicolinate + NADPH + H+ (R04199, EC 1.17.1.8). Catalysed by 4-hydroxy-tetrahydrodipicolinate reductase: H3M12_05710.
Step 5: 2,3,4,5-Tetrahydrodipicolinate => N-Acetyl-L-2-amino-6-oxopimelate. Reaction R04364.
Step 6: N-Acetyl-L-2-amino-6-oxopimelate => N6-Acetyl-LL-2,6-diaminoheptanedioate. N6-Acetyl-LL-2,6-diaminoheptanedioate + 2-Oxoglutarate <=> N-Acetyl-L-2-amino-6-oxopimelate + L-Glutamate (R04467, EC 2.6.1.-). Catalysed by aminotransferase: H3M12_05715.
Step 7: N6-Acetyl-LL-2,6-diaminoheptanedioate => LL-2,6-Diaminoheptanedioate. N6-Acetyl-LL-2,6-diaminoheptanedioate + H2O <=> Acetate + LL-2,6-Diaminoheptanedioate (R02733, EC 3.5.1.47). Catalysed by N-acetyldiaminopimelate deacetylase: H3M12_05700.
Step 8: LL-2,6-Diaminoheptanedioate <=> meso-2,6-Diaminoheptanedioate (R02735, EC 5.1.1.7). Catalysed by diaminopimelate epimerase: H3M12_05680.
Step 9: meso-2,6-Diaminoheptanedioate => L-Lysine. meso-2,6-Diaminoheptanedioate <=> L-Lysine + CO2 (R00451, EC 4.1.1.20). Catalysed by diaminopimelate decarboxylase: lysA (H3M12_05690).

[Reaction sequence 4 (genes listed for only part of it)]
Step 1: L-Aspartate => 4-Phospho-L-aspartate. Reaction R00480 (H3M12_05685), as in step 1 of reaction sequence 3.
Step 2: 4-Phospho-L-aspartate => L-Aspartate 4-semialdehyde. Reaction R02291 (H3M12_05720), as in step 2 of reaction sequence 3.
Step 3: L-Aspartate 4-semialdehyde => (2S,4S)-4-Hydroxy-2,3,4,5-tetrahydrodipicolinate. Reaction R10147 (dapA), as in step 3 of reaction sequence 3.
Step 4: (2S,4S)-4-Hydroxy-2,3,4,5-tetrahydrodipicolinate => 2,3,4,5-Tetrahydrodipicolinate. Reaction R04198 (H3M12_05710), as in step 4 of reaction sequence 3. Alternatively: Reaction R04199 (H3M12_05710), as in step 4 of reaction sequence 3.
Step 5: 2,3,4,5-Tetrahydrodipicolinate => N-Succinyl-2-L-amino-6-oxoheptanedioate. Succinyl-CoA + 2,3,4,5-Tetrahydrodipicolinate + H2O <=> CoA + N-Succinyl-2-L-amino-6-oxoheptanedioate (R04365, EC 2.3.1.117). Catalysed by 2,3,4,5-tetrahydropyridine-2,6-dicarboxylate N-succinyltransferase: dapD (H3M12_05695).
Step 6: N-Succinyl-2-L-amino-6-oxoheptanedioate => N-Succinyl-LL-2,6-diaminoheptanedioate. Reaction R04475.
Step 7: N-Succinyl-LL-2,6-diaminoheptanedioate => LL-2,6-Diaminoheptanedioate. N-Succinyl-LL-2,6-diaminoheptanedioate + H2O <=> Succinate + LL-2,6-Diaminoheptanedioate (R02734, EC 3.5.1.18). Catalysed by succinyl-diaminopimelate desuccinylase: H3M12_01530, H3M12_02985, H3M12_04390.
Step 8: LL-2,6-Diaminoheptanedioate => meso-2,6-Diaminoheptanedioate. Reaction R02735 (H3M12_05680), as in step 8 of reaction sequence 3.
Step 9: meso-2,6-Diaminoheptanedioate => L-Lysine. Reaction R00451 (lysA), as in step 9 of reaction sequence 3.

[Reaction sequence 5 (genes listed for only part of it)]
Step 1: L-Aspartate => 4-Phospho-L-aspartate. Reaction R00480 (H3M12_05685), as in step 1 of reaction sequence 3.
Step 2: 4-Phospho-L-aspartate => L-Aspartate 4-semialdehyde. Reaction R02291 (H3M12_05720), as in step 2 of reaction sequence 3.
Step 3: L-Aspartate 4-semialdehyde => L-Homoserine. L-Homoserine + NAD+ <=> L-Aspartate 4-semialdehyde + NADH + H+ (R01773, EC 1.1.1.3). Catalysed by homoserine dehydrogenase: H3M12_09330. Alternatively: L-Homoserine + NADP+ <=> L-Aspartate 4-semialdehyde + NADPH + H+ (R01775, EC 1.1.1.3). Catalysed by homoserine dehydrogenase: H3M12_09330.
Step 4: L-Homoserine => O-Succinyl-L-homoserine. Succinyl-CoA + L-Homoserine <=> CoA + O-Succinyl-L-homoserine (R01777, EC 2.3.1.46). Catalysed by homoserine O-succinyltransferase/O-acetyltransferase: H3M12_09340.
Step 5: O-Succinyl-L-homoserine => L-Cystathionine. Reaction R03260.
Step 6: From the product of step 3: L-Homoserine => O-Phospho-L-homoserine. ATP + L-Homoserine <=> ADP + O-Phospho-L-homoserine (R01771, EC 2.7.1.39). Catalysed by homoserine kinase: H3M12_05925.
Step 7: O-Phospho-L-homoserine => L-Cystathionine. Reaction R13363.
Step 8: L-Cystathionine => L-Homocysteine. L-Cystathionine + H2O <=> L-Homocysteine + Ammonia + Pyruvate (R01286, EC 4.4.1.13). Catalysed by cysteine-S-conjugate beta-lyase: H3M12_05590; cysteine-S-conjugate beta-lyase: H3M12_04675.
Step 9: L-Homocysteine => L-Methionine. Reaction R00946 or R04405.

[Reaction sequence 6 (genes listed for only part of it)]
Step 1: L-Methionine => S-Adenosyl-L-methionine. Orthophosphate + Diphosphate + S-Adenosyl-L-methionine <=> ATP + L-Methionine + H2O (R00177, EC 2.5.1.6). Catalysed by S-adenosylmethionine synthetase: H3M12_07595.
Step 2: S-Adenosyl-L-methionine => S-Adenosyl-L-homocysteine. Reaction R10404.
Step 3: S-Adenosyl-L-homocysteine => S-Ribosyl-L-homocysteine. S-Adenosyl-L-homocysteine + H2O <=> S-Ribosyl-L-homocysteine + Adenine (R00194, EC 3.2.2.9). Catalysed by adenosylhomocysteine nucleosidase: H3M12_08130.
Step 4: S-Ribosyl-L-homocysteine => L-Homocysteine. S-Ribosyl-L-homocysteine <=> (S)-4,5-Dihydroxypentane-2,3-dione + L-Homocysteine (R01291, EC 4.4.1.21). Catalysed by S-ribosylhomocysteine lyase: H3M12_04845.
Step 5: L-Homocysteine => L-Cystathionine. Reaction R10305.
Step 6: L-Cystathionine => L-Cysteine. Reaction R01001.

[Further reactions]
- Pyruvate => (S)-2-Acetolactate. (S)-2-Acetolactate + CO2 <=> 2 Pyruvate (R00226, EC 2.2.1.6). Catalysed by acetolactate synthase I/II/III large subunit: alsS (H3M12_10360).
- 2-Oxobutanoate => (S)-2-Aceto-2-hydroxybutanoate. Pyruvate + 2-Oxobutanoate <=> (S)-2-Aceto-2-hydroxybutanoate + CO2 (R08648, EC 2.2.1.6). Catalysed by acetolactate synthase I/II/III large subunit: alsS.
- 3-Dehydroquinate => 3-Dehydroshikimate. 3-Dehydroquinate <=> 3-Dehydroshikimate + H2O (R03084, EC 4.2.1.10). Catalysed by 3-dehydroquinate dehydratase I: H3M12_03335.
- Shikimate 3-phosphate => 5-O-(1-Carboxyvinyl)-3-phosphoshikimate. Phosphoenolpyruvate + Shikimate 3-phosphate <=> Orthophosphate + 5-O-(1-Carboxyvinyl)-3-phosphoshikimate (R03460, EC 2.5.1.19). Catalysed by 3-phosphoshikimate 1-carboxyvinyltransferase: aroA (H3M12_01480).
- 5-O-(1-Carboxyvinyl)-3-phosphoshikimate => Chorismate. 5-O-(1-Carboxyvinyl)-3-phosphoshikimate <=> Chorismate + Orthophosphate (R01714, EC 4.2.3.5). Catalysed by chorismate synthase: aroC (H3M12_01490).
- N-(5-Phospho-D-ribosyl)anthranilate <=> 1-(2-Carboxyphenylamino)-1-deoxy-D-ribulose 5-phosphate (R03509, EC 5.3.1.24). Catalysed by phosphoribosylanthranilate isomerase: H3M12_04610.
- Carbamoyl phosphate + L-Ornithine => L-Citrulline. Carbamoyl phosphate + L-Ornithine <=> Orthophosphate + L-Citrulline (R01398, EC 2.1.3.3). Catalysed by ornithine carbamoyltransferase: argF (H3M12_05240).
- L-Arginine => L-Ornithine + Urea. L-Arginine + H2O <=> L-Ornithine + Urea (R00551, EC 3.5.3.1). Catalysed by arginase: H3M12_09265.
- (S)-1-Pyrroline-5-carboxylate => L-Proline. L-Proline + NADP+ <=> (S)-1-Pyrroline-5-carboxylate + NADPH + H+ (R01251, EC 1.5.1.2). Catalysed by pyrroline-5-carboxylate reductase: proC (H3M12_02350), proC (H3M12_05885).
- Prephenate => 3-(4-Hydroxyphenyl)pyruvate. Prephenate + NAD+ <=> 3-(4-Hydroxyphenyl)pyruvate + CO2 + NADH + H+ (R01728, EC 1.3.1.12). Catalysed by prephenate dehydrogenase: H3M12_01475.
- D-Ribose 5-phosphate => 5-Phospho-alpha-D-ribose 1-diphosphate. ATP + D-Ribose 5-phosphate <=> AMP + 5-Phospho-alpha-D-ribose 1-diphosphate (R01049, EC 2.7.6.1). Catalysed by ribose-phosphate pyrophosphokinase: H3M12_05455, H3M12_08165.
- L-Aspartate => L-Asparagine. ATP + L-Aspartate + Ammonia <=> AMP + Diphosphate + L-Asparagine (R00483, EC 6.3.1.1). Catalysed by aspartate--ammonia ligase: H3M12_03395.
- L-Aspartate => L-Asparagine. ATP + L-Aspartate + L-Glutamine + H2O <=> AMP + Diphosphate + L-Asparagine + L-Glutamate (R00578, EC 6.3.5.4). Catalysed by asparagine synthase (glutamine-hydrolysing): asnB (H3M12_07785).
- L-Glutamate => L-Glutamine. ATP + L-Glutamate + Ammonia <=> ADP + Orthophosphate + L-Glutamine (R00253, EC 6.3.1.2). Catalysed by glutamine synthetase: glnA (H3M12_10000).
- (S)-1-Pyrroline-5-carboxylate => L-Proline. L-Proline + NAD+ <=> (S)-1-Pyrroline-5-carboxylate + NADH + H+ (R01248, EC 1.5.1.2). Catalysed by pyrroline-5-carboxylate reductase: proC.

The pathway described above: Biosynthesis of amino acids - Levilactobacillus suantsaii
KEGG pathway lsua01230
Class: Pathway map

[Modules complete in this genome]
- Glycolysis, core module involving three-carbon compounds (M00002)
- PRPP biosynthesis, ribose-5P => PRPP (M00005)
- Pentose phosphate pathway, non-oxidative phase, fructose-6P => ribose-5P (M00007)
